Aminosugar metabolism in Lactobacillus casei ATCC 334
Subsystem of AGORA2 Lactobacillus casei ATCC 334, a genome-scale metabolic model of Lactobacillus casei ATCC 334, version 2.01. It holds 9 reactions and 9 genes.
Reactions are grouped by the subsystem they have in other AGORA2 strains.

1. N-Acetylglucosamine-6-Phosphate Deacetylase (AGDC), EC 3.5.1.25
   N-acetyl-D-glucosamine 6-phosphate(2-) + H2O => Acetate + D-Glucosamine 6-phosphate  (cytoplasm)
   Genes: 321967.8.peg.1774

2. Glucosamine-6-Phosphate Deaminase (G6PDA), EC 3.5.99.6
   D-Glucosamine 6-phosphate + H2O => D-Fructose 6-phosphate + Ammonium  (cytoplasm)
   Genes: 321967.8.peg.2820

3. Glutamine-Fructose-6-Phosphate Transaminase (GF6PTA), EC 2.6.1.16
   D-Fructose 6-phosphate + L-glutamine => D-Glucosamine 6-phosphate + L-glutamate  (cytoplasm)
   Genes: 321967.11.peg.990

4. Hexosaminidase (AHEXASE3), EC 3.2.1.52
   N,N-diacetylchitobiose + H2O <=> 2 N-acetyl-D-glucosamine  (cytoplasm)
   Genes: 321967.8.peg.302

5. UDP-N-Acetylglucosamine Diphosphorylase (UAGDP), EC 2.7.7.23
   N-Acetyl-D-glucosamine 1-phosphate + H+ + UTP => Diphosphate + UDP-N-acetyl-alpha-D-glucosamine(2-)  (cytoplasm)
   Genes: 321967.11.peg.2527 and 321967.8.peg.2510

6. UDP-N-acetylglucosamine 2-epimerase (UAG2E), EC 5.1.3.14
   UDP-N-acetyl-alpha-D-glucosamine(2-) <=> UDP-N-acetyl-D-mannosamine  (cytoplasm)

7. beta-1,4-N-acetylmannosaminyltransferase (UACMAMAT), EC 2.4.1.187
   UDP-N-acetyl-D-mannosamine + Undecaprenyl diphospho N-acetyl-glucosamine <=> N-Acetyl-beta-D-mannosaminyl-1,4-N-acetyl-D- glucosaminyldiphosphoundecaprenol + H+ + UDP  (cytoplasm)

8. UDP-N-Acetylglucosamine 4-Epimerase (UAG4E), EC 5.1.3.7
   UDP-N-acetyl-alpha-D-glucosamine(2-) <=> UDP-N-acetyl-D-galactosamine(2-)  (cytoplasm)
   Genes: 321967.8.peg.1965 or 321967.8.peg.659

9. UDP-N-acetylglucosamine 1-carboxyvinyltransferase (EC 2.5.1.7) (UAGCVT_r)
   Phosphoenolpyruvate + UDP-N-acetyl-alpha-D-glucosamine(2-) <=> phosphate + UDP-N-acetyl-3-O-(1-carboxyvinyl)-D-glucosamine  (cytoplasm)
   Genes: 321967.8.peg.2494